AGORA2 Staphylococcus epidermidis 528m: Vitamin B12 metabolism
Organism: Staphylococcus epidermidis 528m
10 reactions and 5 genes.

- ATP + Cobinamide + H+ <=> Adenosyl cobinamide + triphosphate(5-) in the cytosol. Cobinamide adenyltransferase (EC 2.5.1.17), no gene assigned.
- Adenosyl cobinamide + ATP => Adenosyl cobinamide phosphate + ADP + H+ in the cytosol. Adenosyl cobinamide kinase (EC 2.7.1.156), no gene assigned.
- Adenosyl cobinamide phosphate + GTP + H+ => Adenosine-GDP-cobinamide + Diphosphate in the cytosol. Adenosyl cobinamide phosphate guanyltransferase (EC 2.7.1.156), no gene assigned.
- Adenosine-GDP-cobinamide + N1-(alpha-D-ribosyl)-5,6-dimethylbenzimidazole => Adenosylcobalamin + GMP + H+ in the cytosol. Adenosylcobalamin 5-phosphate synthase (EC 3.1.3.73), no gene assigned.
- 2 S-Adenosyl-L-methionine + Coproporphyrinogen III => 2 CO2 + 2 5-Deoxyadenosine + 2 L-methionine + Protoporphyrinogen IX in the cytosol. Oxygen Independent coproporphyrinogen-III oxidase (EC 1.3.99.22), no gene assigned.
- N1-(5-Phospho-alpha-D-ribosyl)-5,6-dimethylbenzimidazole + H2O => phosphate + N1-(alpha-D-ribosyl)-5,6-dimethylbenzimidazole in the cytosol. alpha-ribazole 5-phosphate phosphatase (EC 3.1.3.-), no gene assigned.
- S-Adenosyl-L-methionine + Uroporphyrinogen III <=> S-Adenosyl-L-homocysteine + H+ + Precorrin 1 in the cytosol. S adenosyl L methionine uroporphyrinogen III C methyltransferase, encoded by H701_RS08385 or H701_RS04895.
- S-Adenosyl-L-methionine + Precorrin 1 <=> S-Adenosyl-L-homocysteine + dihydrosirohydrochlorin in the cytosol. S adenosyl L methionine precorrin 1 C methyltransferase, encoded by H701_RS04895 or H701_RS08385.
- dihydrosirohydrochlorin + NAD+ => H+ + NADH + sirohydrochlorin in the cytosol. sirohydrochlorin dehydrogenase (NAD) (EC 1.3.1.76, 2.1.1.107), encoded by 1294272.3.1025_1.peg or 1294272.3.1026_2.peg or 1294272.3.1762_2.peg.
- Fe2+ + sirohydrochlorin => 3 H+ + Siroheme in the cytosol. sirohydrochlorin ferrochelatase (EC 2.1.1.107, 1.3.1.76, 4.99.1.4), no gene assigned.